Glycine, serine and threonine metabolism in Brachyspira pilosicoli (strain ATCC BAA-1826 / 95/1000)
Subsystem of Path2Models BMID000000140433, a genome-scale metabolic model of Brachyspira pilosicoli (strain ATCC BAA-1826 / 95/1000). It holds 28 reactions and 38 genes.
The model assigns no subsystems; reactions are grouped by the KEGG pathway of their KEGG reaction, so a group may be only a fragment of its pathway. Arrows are two-way because the pipeline did not curate directions.

- L-ornithinium(1+) + guanidinoacetic acid zwitterion <-> glycine + L-argininium(1+) in the intracellular. L-Arginine:glycine amidinotransferase (EC 2.1.4.1), encoded by BP951000_RS00280 [BP951000_0055] or MetaCyc_GHZ5_54_MONOMER.
- glycine + acetaldehyde <-> L-allothreonine zwitterion in the intracellular. L-Allothreonine acetaldehyde-lyase (EC 4.1.2.48, 4.1.2.49, 4.1.2.5), encoded by BP951000_RS07740 [BP951000_1568].
- (6R)-5,10-methylenetetrahydrofolate + H2O + glycine <-> L-serine + (6S)-5,6,7,8-tetrahydrofolate in the intracellular. 5,10-Methylenetetrahydrofolate:glycine hydroxymethyltransferase (EC 2.1.2.1), encoded by glyA [BP951000_1528] or MetaCyc_GHZ5_1526_MONOMER or MetaCyc_GHZ5_1566_MONOMER.
- H2O + O-phospho-L-serine <-> L-serine + phosphate in the intracellular. O-phospho-L-serine phosphohydrolase (EC 3.1.3.2, 3.1.3.26, 3.1.3.3, 3.1.3.8), encoded by serB [BP951000_0367] or MetaCyc_GHZ5_366_MONOMER or MetaCyc_GHZ5_2296_MONOMER.
- NH4(+) + pyruvate <-> L-serine in the intracellular. L-serine ammonia-lyase (EC 4.2.1.13, 4.3.1.15, 4.3.1.17, 4.3.1.19), encoded by sdaAB [BP951000_0452] or sdaAA [BP951000_0453] or MetaCyc_GHZ5_451_MONOMER or MetaCyc_GHZ5_452_MONOMER.
- H2O + D-glyceraldehyde 3-phosphate + L-tryptophan zwitterion <-> L-serine + (1S,2R)-1-C-(indol-3-yl)glycerol 3-phosphate(2-) in the intracellular. L-serine hydro-lyase [adding 1-C-(indol-3-yl)glycerol 3-phosphate; L-tryptophan and glyceraldehyde-3-phosphate-forming] (EC 4.2.1.20), encoded by trpB [BP951000_2325] or MetaCyc_GHZ5_2322_MONOMER.
- L-serine + glyoxylate <-> glycine + 3-hydroxypyruvate in the intracellular. L-Serine:glyoxylate aminotransferase (EC 2.6.1.45), encoded by glyA [BP951000_1528] or MetaCyc_GHZ5_364_MONOMER.
- glycine + acetaldehyde <-> L-threonine zwitterion in the intracellular. L-threonine acetaldehyde-lyase (glycine-forming) (EC 4.1.2.48, 4.1.2.5), encoded by BP951000_RS07740 [BP951000_1568] or MetaCyc_GHZ5_1566_MONOMER.
- O-phosphonato-L-homoserine(2-) + H2O <-> L-threonine zwitterion + phosphate in the intracellular. O-phospho-L-homoserine phosphate-lyase (adding water;L-threonine-forming) (EC 4.2.3.1, 4.2.99.2), encoded by thrC [BP951000_0257] or MetaCyc_GHZ5_256_MONOMER.
- NH4(+) + 2-oxobutanoate <-> L-threonine zwitterion in the intracellular. L-threonine ammonia-lyase (2-oxobutanoate-forming) (EC 4.3.1.19), encoded by MetaCyc_GHZ5_451_MONOMER or MetaCyc_GHZ5_452_MONOMER.
- 2 H(+) + NADH(2-) + L-2-amino-3-oxobutanoate <-> L-threonine zwitterion + NAD(+) in the intracellular. L-threonine:NAD+ oxidoreductase (EC 1.1.1.103), encoded by MetaCyc_GHZ5_493_MONOMER.
- H(+) + NADH(2-) + 3-phospho-hydroxypyruvate <-> 3-phospho-D-glycerate + NAD(+) in the intracellular. 3-Phospho-D-glycerate:NAD+ 2-oxidoreductase (EC 1.1.1.95), encoded by serA [BP951000_0366] or MetaCyc_GHZ5_365_MONOMER.
- 3-phospho-D-glycerate <-> 2-phospho-D-glycerate in the intracellular. 2-Phospho-D-glycerate 2,3-phosphomutase (EC 5.4.2.1, 5.4.2.4), encoded by gpmA [BP951000_0984] or MetaCyc_GHZ5_983_MONOMER.
- H(+) + 2-phospho-D-glycerate + ADP <-> D-glycerate + ATP in the intracellular. ATP:(R)-glycerate 2-phosphotransferase (EC 2.7.1.165, 2.7.1.31), encoded by MetaCyc_GHZ5_631_MONOMER.
- H(+) + 3-phospho-D-glycerate + ADP <-> D-glycerate + ATP in the intracellular. ATP:(R)-glycerate 3-phosphotransferase (EC 2.7.1.31), encoded by BP951000_RS03105 [BP951000_0632] or MetaCyc_GHZ5_631_MONOMER.
- H(+) + 3-hydroxypyruvate + NADPH <-> D-glycerate + NADP(+) in the intracellular. D-Glycerate:NADP+ 2-oxidoreductase (EC 1.1.1.79, 1.1.1.81, 1.1.1.92), encoded by MetaCyc_GHZ5_365_MONOMER.
- H(+) + 4-phosphonato-L-aspartic acid(2-) + NADPH <-> L-aspartate 4-semialdehyde + NADP(+) + phosphate in the intracellular. L-Aspartate-4-semialdehyde:NADP+ oxidoreductase (phosphorylating) (EC 1.2.1.11), encoded by BP951000_RS05755 [BP951000_1169] or MetaCyc_GHZ5_1168_MONOMER.
- H(+) + NADH(2-) + L-aspartate 4-semialdehyde <-> L-homoserine zwitterion + NAD(+) in the intracellular. L-Homoserine:NAD+ oxidoreductase (EC 1.1.1.3), encoded by BP951000_RS00310 [BP951000_0061].
- H(+) + O-phosphonato-L-homoserine(2-) + ADP <-> ATP + L-homoserine zwitterion in the intracellular. ATP:L-homoserine O-phosphotransferase (EC 2.7.1.39), encoded by thrB [BP951000_0256] or MetaCyc_GHZ5_255_MONOMER.
- H(+) + L-aspartate 4-semialdehyde + NADPH <-> L-homoserine zwitterion + NADP(+) in the intracellular. L-homoserine:NADP+ oxidoreductase (EC 1.1.1.3), encoded by BP951000_RS00310 [BP951000_0061] or MetaCyc_GHZ5_60_MONOMER.
- H2O + sarcosine + dioxygen <-> hydrogen peroxide + glycine + formaldehyde in the intracellular. sarcosine:oxygen oxidoreductase (demethylating) (EC 1.5.3.1), encoded by MetaCyc_GHZ5_801_MONOMER.
- H2O + L-cystathionine dizwitterion <-> homocysteine zwitterion + L-serine in the intracellular. L-serine hydro-lyase (adding homocysteine; L-cystathionine-forming) (EC 4.2.1.22), encoded by MetaCyc_GHZ5_245_MONOMER.
- homocysteine zwitterion + betaine <-> N,N-dimethylglycine zwitterion + L-methionine zwitterion in the intracellular. Trimethylaminoacetate:L-homosysteine S-methyltransferase (EC 2.1.1.5), encoded by BP951000_RS01850 [BP951000_0379] or BP951000_RS01855 [BP951000_0380].
- NH4(+) + dihydrolipoylprotein + (6R)-5,10-methylenetetrahydrofolate <-> (6S)-5,6,7,8-tetrahydrofolate + S(8)-aminomethyldihydrolipoylprotein in the intracellular. S-aminomethyldihydrolipoylprotein:(6S)-tetrahydrofolate aminomethyltransferase (ammonia-forming) (EC 2.1.2.10), encoded by glyA [BP951000_1528].
- ATP + L-aspartate(1-) <-> 4-phosphonato-L-aspartic acid(2-) + ADP in the intracellular. ATP:L-aspartate 4-phosphotransferase (EC 2.7.2.4), encoded by BP951000_RS04600 [BP951000_0941] or MetaCyc_GHZ5_575_MONOMER or MetaCyc_GHZ5_940_MONOMER.
- H2O + L-cystathionine dizwitterion <-> NH4(+) + 2-oxobutanoate + L-cysteine zwitterion in the intracellular. L-cystathionine cysteine-lyase (deaminating; 2-oxobutanoate-forming) (EC 4.4.1.1), encoded by MetaCyc_GHZ5_245_MONOMER.
- NH4(+) + hydrogen peroxide + methylglyoxal <-> ammonioacetone + H2O + dioxygen in the intracellular. aminoacetone:oxygen oxidoreductase(deaminating) (EC 1.4.3.21, 1.4.3.4), no gene assigned.
- 2-oxoglutarate + O-phospho-L-serine <-> 3-phospho-hydroxypyruvate + L-glutamate in the intracellular. 3-Phosphoserine:2-oxoglutarate aminotransferase (EC 2.6.1.52), encoded by MetaCyc_GHZ5_364_MONOMER.